Tetrahydrobiopterin metabolism in Salmonella enterica subsp enterica serovar Heidelberg str CFSAN00328
Subsystem of AGORA2 Salmonella enterica subsp enterica serovar Heidelberg str CFSAN00328, a genome-scale metabolic model of Salmonella enterica subsp enterica serovar Heidelberg str CFSAN00328, version 2.01. It holds 3 reactions and 2 genes.

reaction | equation | compartment | EC | gene rule | PMID
6, 7-Dihydropteridine Reductase | 6,7-dihydrobiopterin + H+ + NADH -> NAD+ + 5,6,7,8-tetrahydrobiopterin | cytosol | 1.5.1.34 | CFSAN00328_RS35635 | -
GTP Cyclohydrolase I | GTP + H2O -> 7,8-dihydroneopterin 3-triphosphate(4-) + Formate + H+ | cytosol | 3.5.4.16 | 1182170.3.3514_1.peg | -
NADPH:6, 7-Dihydropteridine Oxidoreductase Ec:1.5.1.34 | 6,7-dihydrobiopterin + H+ + NADPH -> NADP+ + 5,6,7,8-tetrahydrobiopterin | cytosol | - | CFSAN00328_RS35635 | -

Genes: CFSAN00328_RS35635, 1182170.3.3514_1.peg